Reactions with no subsystem in an organism or community that the file does not name
Subsystem of JX_bin_8_pep (JianfengLiu1/Biohydrogen_GEMs_iMeta), a genome-scale metabolic model of an organism or community that the file does not name. It holds 8 reactions and 4 genes.

1. Glutamine synthetase
   ATP + L-Glutamate + Ammonia -> ADP + L-Glutamine + Phosphate  (cytosol)
   Genes: JX_bin_8_GM000414

2. Biomass reaction
   0.000223 10-Formyltetrahydrofolate + 0.513689 L-Alanine + 0.000223 S-Adenosyl-L-methionine + 0.295792 L-Arginine + 0.241055 L-Asparagine + 0.241055 L-Aspartate + 54.1248 ATP + 0.005205 Calcium + 0.005205 Chloride + 0.000576 Coenzyme A + 0.0001 Co2+ + 0.133508 CTP + 0.000709 Copper + 0.09158 L-Cysteine + 0.026166 DATP + 0.027017 DCTP + 0.027017 DGTP + 0.026166 DTTP + 0.000223 Flavin adenine dinucleotide oxidized + 0.006715 Fe2+ + 0.007808 Iron (Fe3+) + 0.26316 L-Glutamine + 0.26316 L-Glutamate + 0.612638 Glycine + 0.215096 GTP + 48.6015 H2O + 0.094738 L-Histidine + 0.290529 L-Isoleucine + 0.195193 Potassium + 0.450531 L-Leucine + 0.343161 L-Lysine + 0.153686 L-Methionine + 0.008675 Magnesium + 0.000223 5,10-Methylenetetrahydrofolate + 0.000691 Manganese + 0.0001 Menaquinol 8 + 0.001831 Nicotinamide adenine dinucleotide + 0.000447 Nicotinamide adenine dinucleotide phosphate + 0.185265 L-Phenylalanine + 0.221055 L-Proline + 0.000223 Pyridoxal 5'-phosphate + 0.000223 Riboflavin C17H20N4O6 + 0.215792 L-Serine + 0.004338 Sulfate + 0.000223 5,6,7,8-Tetrahydrofolate + 0.000223 Thiamine diphosphate + 0.253687 L-Threonine + 0.056843 L-Tryptophan + 0.137896 L-Tyrosine + 0.1 Undecaprenyl-diphospho-N-acetylmuramoyl-(N-acetylglucosamine)-L-ala-D-glu-meso-2,6-diaminopimeloyl-D-ala-D-ala + 0.144104 UTP + 0.423162 L-Valine + 0.000341 Zinc -> 53.95 ADP + 53.95 H+ + 53.9457 Phosphate + 0.773903 Diphosphate  (cytosol)

3. Glutamate dehydrogenase (NADP)
   L-Glutamate + H2O + Nicotinamide adenine dinucleotide phosphate <-> 2-Oxoglutarate + 2 H+ + Nicotinamide adenine dinucleotide phosphate - reduced + Ammonia  (cytosol)
   Genes: JX_bin_8_GM000341

4. NADH peroxidase, EC 1.11.1.1
   Hydrogen peroxide + H+ + Nicotinamide adenine dinucleotide - reduced -> 2 H2O + Nicotinamide adenine dinucleotide  (cytosol)
   Genes: JX_bin_8_GM000203

5. Tryptophan synthase
   C'-(3-Indolyl)-glycerol 3-phosphate -> Glyceraldehyde 3-phosphate + Indole  (cytosol)
   Genes: JX_bin_8_GM001167

6. Tryptophan synthase
   Indole + L-Serine <-> H2O + L-Tryptophan  (cytosol)
   Genes: JX_bin_8_GM001167

7. NADH
   Nicotinamide adenine dinucleotide - reduced <-> Nicotinamide adenine dinucleotide  (cytosol)

8. NADPH
   Nicotinamide adenine dinucleotide phosphate - reduced <-> Nicotinamide adenine dinucleotide phosphate  (cytosol)